Unassigned in Vibrio parahaemolyticus AN 5034
Subsystem of AGORA2 Vibrio parahaemolyticus AN 5034, a genome-scale metabolic model of Vibrio parahaemolyticus AN 5034, version 2.01. It holds 6 reactions and 11 genes.

- proton + Oxaloacetate -> Carbon dioxide + Pyruvate in the cytosol. Oxaloacetate Decarboxylase (EC 1.1.1.38, 1.1.1.40, 4.1.1.-, 4.1.1.3), encoded by VIPARAN5034_RS14220 or VIPARAN5034_RS14225 or VIPARAN5034_RS14230.
- ATP + proton + Propionate -> Propinol adenylate + Diphosphate in the cytosol. Propanoate:CoA ligase (AMP-forming) irreversible, encoded by VIPARAN5034_RS14985 or WP_005478589.1.
- Propinol adenylate + Coenzyme A <-> AMP + proton + Propanoyl-CoA in the cytosol. Propinol Adenylate:Coa Ligase (AMP-Forming) Ec:6.2.1.17 Ec:6.2.1.1, encoded by WP_005478589.1 or VIPARAN5034_RS14985.
- ATP + D-glycerate -> 3-Phospho-D-glycerate + ADP + proton in the cytosol. ATP:(R)-Glycerate 3-Phosphotransferase Ec:2.7.1.31, encoded by (VIPARAN5034_RS00885 or WP_005460822.1 or VIPARAN5034_RS22040) or (VIPARAN5034_RS20920 or VIPARAN5034_RS11600).
- Isocitrate + Nicotinamide adenine dinucleotide phosphate <-> oxalatosuccinate(3-) + proton + Nicotinamide adenine dinucleotide phosphate - reduced in the cytosol. Isocitrate:NADP+ Oxidoreductase (Decarboxylating) Ec:1.1.1.42, encoded by VIPARAN5034_RS03800.
- oxalatosuccinate(3-) + proton -> 2-Oxoglutarate + Carbon dioxide in the cytosol. Oxalosuccinate:NADP+ Oxidoreductase (Decarboxylating) Ec:1.1.1.42, encoded by VIPARAN5034_RS03800.